One subsystem of 119602.565 (emmamglass/ProbioticsAndWomensHealth), a genome-scale metabolic model of Streptococcus dysgalactiae subsp. equisimilis: 36 reactions and 16 genes.
The model file names no subsystems; reactions are grouped by the subsystem or pathway that their identifiers have in BiGG, VMH, KEGG or MetaCyc, so a group may be only a fragment of its pathway.
Identifiers like sdg:SDE12394_08985 are KEGG genes, often of other species, which seem to stand in for this genome's matching genes.

reaction | equation | compartment | EC | gene rule | PMID
(3R)-3-Hydroxypalmitoyl-[acyl-carrier-protein]:NADP+ oxidoreductase | R-3-hydroxypalmitoyl-acyl-carrierprotein- + NADP + 2 H+ <=> 3-oxohexadecanoyl-acp + NADPH | cytosol | 1.1.1.100, 2.3.1.85, 2.3.1.86 | sdg:SDE12394_08985 or lfa:LFA_3654 or sdg:SDE12394_02325 | -
3-oxoacyl-[acyl-carrier-protein] synthase | Myristoyl-ACP + Malonyl-acyl-carrierprotein- <=> CO2 + 3-oxohexadecanoyl-acp + ACP | cytosol | 2.3.1.179, 2.3.1.180, 2.3.1.41 | sdg:SDE12394_08980 | -
FabD | ACP + H+ + Malonyl-CoA <=> Malonyl-acyl-carrierprotein- + CoA | cytosol | 2.3.1.39, 2.3.1.85, 2.3.1.86 | sdg:SDE12394_08990 | -
3-oxo-hexanoyl-[acyl-carrier protein] synthase | Butyryl-ACP + Malonyl-acyl-carrierprotein- <=> CO2 + 3-Oxohexanoyl-[acp] + ACP | cytosol | 2.3.1.179, 2.3.1.180, 2.3.1.41 | sdg:SDE12394_08980 | -
3-Hydroxyhexanoyl-[Acyl-Carrier Protein] Reductase | D-3-Hydroxyhexanoyl-[acp] + NADP <=> 3-Oxohexanoyl-[acp] + NADPH | cytosol | 1.1.1.100, 2.3.1.85, 2.3.1.86 | sdg:SDE12394_08985 or lfa:LFA_3654 or sdg:SDE12394_02325 | -
Fatty-Acyl-Acp Hydrolase (N-C8:0) | H2O + Octanoyl-ACP <=> octanoate + H+ + ACP | cytosol | 3.1.2.-, 3.1.2.14 | sda:GGS_1119 | -
Fatty-Acyl-Acp Hydrolase (N-C10:0) | H2O + Decanoyl-ACP <=> Decanoate + H+ + ACP | cytosol | 3.1.2.-, 3.1.2.14 | sda:GGS_1119 | -
3.1.2.21-RXN | H2O + Dodecanoyl-ACP <=> ddca + H+ + ACP | cytosol | 3.1.2.14, 3.1.2.21 | sda:GGS_1119 | -
3-oxo-decanoyl-[acyl-carrier protein] synthase | Octanoyl-ACP + Malonyl-acyl-carrierprotein- <=> CO2 + 3-oxodecanoyl-acp + ACP | cytosol | 2.3.1.179, 2.3.1.180, 2.3.1.41 | sdg:SDE12394_08980 | -
(3R)-3-Hydroxydecanoyl-[acyl-carrier-protein]:NADP+ oxidoreductase | (R)-3-Hydroxydecanoyl-[acyl-carrier protein] + NADP <=> 3-oxodecanoyl-acp + NADPH + H+ | cytosol | 1.1.1.100, 2.3.1.85, 2.3.1.86 | sdg:SDE12394_08985 or lfa:LFA_3654 or sdg:SDE12394_02325 | -
Beta-Ketoacyl-Acp Synthetase | Dodecanoyl-ACP + Malonyl-acyl-carrierprotein- <=> CO2 + 3-oxotetradecanoyl-acp + ACP | cytosol | 2.3.1.179, 2.3.1.180, 2.3.1.41 | sdg:SDE12394_08980 | -
3-Oxo-Meristoyl-[Acyl-Carrier Protein] Reductase | HMA + NADP <=> 3-oxotetradecanoyl-acp + NADPH | cytosol | 1.1.1.100, 2.3.1.85, 2.3.1.86 | sdg:SDE12394_08985 or lfa:LFA_3654 or sdg:SDE12394_02325 | -
3-oxo-octanoyl-[acyl-carrier protein] synthase | H+ + Hexanoyl-ACP + Malonyl-acyl-carrierprotein- <=> CO2 + 3-oxooctanoyl-acp + ACP | cytosol | 2.3.1.179, 2.3.1.180, 2.3.1.41 | sdg:SDE12394_08980 | -
(3R)-3-Hydroxyoctanoyl-[acyl-carrier-protein]:NADP+ oxidoreductase | (R)-3-Hydroxyoctanoyl-[acyl-carrier protein] + NADP <=> 3-oxooctanoyl-acp + NADPH + H+ | cytosol | 1.1.1.100, 2.3.1.85, 2.3.1.86 | sdg:SDE12394_08985 or lfa:LFA_3654 or sdg:SDE12394_02325 | -
Acetoacetyl-[Acyl-Carrier Protein] Synthase | Acetyl-ACP + Malonyl-acyl-carrierprotein- <=> CO2 + Acetoacetyl-ACP + ACP | cytosol | 2.3.1.179, 2.3.1.180, 2.3.1.41 | sdg:SDE12394_08980 | -
(3R)-3-Hydroxybutanoyl-[acyl-carrier protein]:NADP+ oxidoreductase | (R)-3-Hydroxybutanoyl-[acyl-carrier protein] + NADP <=> Acetoacetyl-ACP + NADPH | cytosol | 1.1.1.100, 2.3.1.85, 2.3.1.86 | sdg:SDE12394_08985 or lfa:LFA_3654 or sdg:SDE12394_02325 | -
3-oxo-dodecanoyl-[acyl-carrier protein] synthase | Decanoyl-ACP + Malonyl-acyl-carrierprotein- <=> CO2 + 3-oxododecanoyl-acp + ACP | cytosol | 2.3.1.179, 2.3.1.180, 2.3.1.41 | sdg:SDE12394_08980 | -
3-Oxo-Dodecanoyl-[Acyl-Carrier Protein] Reductase | D-3-Hydroxydodecanoyl-[acp] + NADP <=> 3-oxododecanoyl-acp + NADPH | cytosol | 1.1.1.100, 2.3.1.85, 2.3.1.86 | sdg:SDE12394_08985 or lfa:LFA_3654 or sdg:SDE12394_02325 | -
3-Oxoacyl-[Acyl-Carrier-Protein] Synthase Homolog | H+ + hexadecanoyl-acp + Malonyl-acyl-carrierprotein- <=> 3-Oxostearoyl-[acp] + CO2 + ACP | cytosol | 2.3.1.-, 2.3.1.179, 2.3.1.41 | sdg:SDE12394_08980 | -
Fatty-Acid Synthase | (R)-3-Hydroxyoctanoyl-[acyl-carrier protein] <=> (2E)-Octenoyl-[acp] + H2O | cytosol | 2.3.1.85, 2.3.1.86, 4.2.1.58 | sds:SDEG_1815 | -
Trans Oct-2-Enoyl-[Acp] Reductase | Octanoyl-ACP + NAD <=> NADH + H+ + (2E)-Octenoyl-[acp] | cytosol | 1.3.1.9, 2.3.1.86 | sds:SDEG_1820 or sdg:SDE12394_08330 | -
Fatty-Acid Synthase | D-3-Hydroxyhexanoyl-[acp] <=> (2E)-Hexenoyl-[acp] + H2O | cytosol | 2.3.1.85, 2.3.1.86, 4.2.1.58 | sds:SDEG_1815 | -
Trans Hex-2-Enoyl-[Acp]-Reductase | Hexanoyl-ACP + NAD <=> NADH + H+ + (2E)-Hexenoyl-[acp] | cytosol | 1.3.1.9, 2.3.1.86 | sds:SDEG_1820 or sdg:SDE12394_08330 | -
Fatty-Acid Synthase | (R)-3-Hydroxydecanoyl-[acyl-carrier protein] <=> (2E)-Decenoyl-[acp] + H2O + H+ | cytosol | 2.3.1.85, 2.3.1.86, 4.2.1.58 | sds:SDEG_1815 | -
2enoyl-acp reductase (c10:0) | Decanoyl-ACP + NAD <=> NADH + 2 H+ + (2E)-Decenoyl-[acp] | cytosol | 1.3.1.9, 2.3.1.86 | sds:SDEG_1820 or sdg:SDE12394_08330 | -
decenoyl-[acyl-carrier-protein] delta2-trans-delta3-cis-isomerase | (2E)-Decenoyl-[acp] <=> cis-3-Decenoyl-[acyl-carrier protein] | cytosol | 5.3.3.14 | sds:SDEG_1824 | -
Crotonoyl-[Acyl-Carrier-Protein] Hydratase | (R)-3-Hydroxybutanoyl-[acyl-carrier protein] <=> But-2-enoyl-[acyl-carrier protein] + H2O | cytosol | 4.2.1.58 | sds:SDEG_1815 | -
2enoyl-acp reductase (c4:0) | Butyryl-ACP + NAD <=> NADH + 2 H+ + But-2-enoyl-[acyl-carrier protein] | cytosol | 1.3.1.9, 2.3.1.86 | sds:SDEG_1820 or sdg:SDE12394_08330 | -
Fatty-Acid Synthase | D-3-Hydroxydodecanoyl-[acp] <=> (2E)-Dodecenoyl-[acp] + H2O | cytosol | 2.3.1.85, 2.3.1.86, 4.2.1.58 | sds:SDEG_1815 | -
Trans Dodec-2-Enoyl-[Acp] Reductase | Dodecanoyl-ACP + NAD <=> NADH + 2 H+ + (2E)-Dodecenoyl-[acp] | cytosol | 1.3.1.9, 2.3.1.86 | sds:SDEG_1820 or sdg:SDE12394_08330 | -
Fatty-Acid Synthase | HMA <=> (2E)-Tetradecenoyl-[acp] + H2O | cytosol | 2.3.1.85, 2.3.1.86, 4.2.1.59 | sds:SDEG_1815 | -
C-acyltransferase(decarboxylating, oxoacyl- and enoyl-reducing) | Myristoyl-ACP + NAD <=> NADH + 2 H+ + (2E)-Tetradecenoyl-[acp] | cytosol | 1.3.1.9, 2.3.1.86 | sds:SDEG_1820 or sdg:SDE12394_08330 | -
Fatty-Acid Synthase | 2 H+ + R-3-hydroxypalmitoyl-acyl-carrierprotein- <=> (2E)-Hexadecenoyl-[acp] + H2O | cytosol | 2.3.1.85, 2.3.1.86, 4.2.1.61 | sds:SDEG_1815 | -
2enoyl-acp reductase (c16:0) | hexadecanoyl-acp + NAD <=> NADH + H+ + (2E)-Hexadecenoyl-[acp] | cytosol | 1.3.1.9, 2.3.1.86 | sds:SDEG_1820 or sdg:SDE12394_08330 | -
Acyl-Coenzyme A Ligase | Palmitate + ATP + CoA => Palmitoyl-CoA + PPi + AMP + H+ | cytosol | 6.2.1.3 | sds:SDEG_0562 or vim:GWK91_03040 | -
ACCOACr | ATP + Acetyl-CoA + H2CO3 => Malonyl-CoA + ADP + Phosphate + H+ | cytosol | 6.4.1.2 | sdg:SDE12394_08965 or sdg:SDE12394_08975 or sds:SDEG_1813 or sdg:SDE12394_08955 | -

Genes: sdg:SDE12394_08985, lfa:LFA_3654, sdg:SDE12394_02325, sds:SDEG_1815, sds:SDEG_0562, vim:GWK91_03040, sds:SDEG_1820, sdg:SDE12394_08330, sdg:SDE12394_08965, sdg:SDE12394_08975, sds:SDEG_1813, sdg:SDE12394_08955, sdg:SDE12394_08990, sda:GGS_1119, sdg:SDE12394_08980, sds:SDEG_1824

Subsystem: Fatty acid biosynthesis